One subsystem of KBase model GCF_000017265.1, a genome-scale metabolic model of Phenylobacterium zucineum HLK1: 18 reactions and 11 genes.
The model file names no subsystems; reactions are grouped by the subsystem or pathway that their identifiers have in BiGG, VMH, KEGG or MetaCyc, so a group may be only a fragment of its pathway.

1. phosphoenolpyruvate:D-arabinose-5-phosphate C-(1-carboxyvinyl)transferase (phosphate-hydrolysing, 2-carboxy-2-oxoethyl-forming), EC 2.5.1.55, 4.1.2.16
   H2O + Phosphoenolpyruvate + D-Arabinose5-phosphate -> Phosphate + 3-Deoxy-D-manno-octulosonate8-phosphate  (cytosol)
   Genes: PHZ_RS08970
   KEGG R03254

2. 3-Deoxy-D-manno-octulosonate-8-phosphate 8-phosphohydrolase, EC 3.1.3.45
   H2O + 3-Deoxy-D-manno-octulosonate8-phosphate -> Phosphate + KDO  (cytosol)
   KEGG R03350

3. CTP:3-deoxy-D-manno-octulosonate cytidylyltransferase, EC 2.7.7.38
   CTP + KDO -> PPi + H+ + CMP-KDO  (cytosol)
   Genes: PHZ_RS01980
   KEGG R03351

4. CMP-3-deoxy-D-manno-oct-2-ulosonate:(KDO)-lipid IVA 3-deoxy-D-manno-oct-2-ulosonate transferase, EC 2.4.99.13
   CMP-KDO + KDO-lipid IV(A) <-> CMP + H+ + kdo2-lipid iva  (cytosol)
   Genes: PHZ_RS02765
   KEGG R06285

5. Endotoxin Synthesis (lauroyl transferase), EC 2.3.1.-, 2.3.1.241
   kdo2-lipid iva + Dodecanoyl-ACP -> Lauroyl-KDO2-lipid IV(A) + ACP  (cytosol)
   Genes: PHZ_RS16350
   KEGG R05146

6. Endotoxin Synthesis (myristoyl transferase), EC 2.3.1.-
   Lauroyl-KDO2-lipid IV(A) + Myristoyl-ACP -> kdo2-lipid a + ACP  (cytosol)
   KEGG R05075

7. CMP-3-deoxy-D-manno-oct-2-ulosonate:lipid IVA 3-deoxy-D-manno-oct-2-ulosonate transferase, EC 2.4.99.12
   CMP-KDO + Lipid IV(A) <-> CMP + H+ + KDO-lipid IV(A)  (cytosol)
   Genes: PHZ_RS02765
   KEGG R04658

8. (R)-3-Hydroxytetradecanoly-[acyl-carrier-protein]:UDP-N-acetyl-glucosamine 3-O-(3-hydroxytetradecanoyl)transferase, EC 2.3.1.129
   UDP-N-acetylglucosamine + H+ + HMA -> UDP-3-O-(beta-hydroxymyristoyl)-N-acetylglucosamine + ACP  (cytosol)
   Genes: PHZ_RS09735
   KEGG R04567

9. UDP-3-O-[(3R)-3-hydroxymyristoyl]-N-acetylglucosamine amidohydrolase, EC 3.5.1.108
   H2O + UDP-3-O-(beta-hydroxymyristoyl)-N-acetylglucosamine <-> Acetate + UDP-3-O-(beta-hydroxymyristoyl)-D-glucosamine  (cytosol)
   Genes: PHZ_RS12795
   KEGG R04587

10. (3R)-3-hydroxymyristoyl-[acyl-carrier protein]:UDP-3-O-[(3R)-3-hydroxymyristoyl]-alpha-D-glucosamine N-acetyltransferase, EC 2.3.1.191
   UDP-3-O-(beta-hydroxymyristoyl)-D-glucosamine + HMA -> UDP-2,3-bis(3-hydroxytetradecanoyl)glucosamine + ACP  (cytosol)
   Genes: PHZ_RS09745
   KEGG R04550

11. UDP-2,3-bis(3-hydroxytetradecanoyl)glucosamine:2,3-bis-(3-hydroxytetradecanoyl)-alpha-D-glucosaminyl-1-phosphate 2,3-bis(3-hydroxytetradecanoyl)-glucosaminyltransferase, EC 2.4.1.182
   UDP-2,3-bis(3-hydroxytetradecanoyl)glucosamine + Lipid X <-> UDP + Lipid A disaccharide  (cytosol)
   Genes: PHZ_RS09725
   KEGG R04606

12. ATP:2,3,2',3'-tetrakis(3-hydroxytetradecanoyl)-D-glucosaminyl-beta-D-1,6-glucosaminyl-alpha-phosphate 4-O'-phosphotransferase, EC 2.7.1.130
   ATP + Lipid A disaccharide <-> ADP + H+ + Lipid IV(A)  (cytosol)
   Genes: PHZ_RS02760
   KEGG R04657

13. UDP-2,3-bis[(3R)-3-hydroxymyristoyl]-alpha-D-glucosamine 2,3-bis[(3R)-3-hydroxymyristoyl]-beta-D-glucosaminyl 1-phosphate phosphohydrolase, EC 3.6.1.54
   H2O + UDP-2,3-bis(3-hydroxytetradecanoyl)glucosamine -> 2 H+ + UMP + Lipid X  (cytosol)
   KEGG R04549

14. D-glycero-beta-D-manno-heptose-7-phosphate aldose-ketose-isomerase, EC 5.3.1.28
   Sedoheptulose7-phosphate -> D-Glycero-D-manno-heptose7-phosphate  (cytosol)
   KEGG R09768

15. ATP:D-glycero-beta-D-manno-heptose 7-phosphate 1-phosphotransferase, EC 2.7.1.167
   ATP + D-Glycero-D-manno-heptose7-phosphate -> ADP + H+ + D-Glycero-D-manno-heptose1-7-bisphosphate  (cytosol)
   KEGG R05646

16. D-glycero-beta-D-manno-heptose 1,7-bisphosphate 7-phosphohydrolase, EC 3.1.3.82
   H2O + D-Glycero-D-manno-heptose1-7-bisphosphate -> Phosphate + D-Glycero-D-manno-heptose1-phosphate  (cytosol)
   Genes: PHZ_RS18510
   KEGG R05647

17. ATP:D-glycero-beta-D-manno-heptose 1-phosphate adenylyltransferase, EC 2.7.7.70
   ATP + D-Glycero-D-manno-heptose1-phosphate -> PPi + ADP-D-glycero-D-manno-heptose  (cytosol)
   KEGG R05644

18. ADP-D-glycero-D-manno-heptose 6-epimerase, EC 5.1.3.20
   ADP-D-glycero-D-manno-heptose <-> ADP-L-glycero-D-manno-heptose  (cytosol)
   Genes: PHZ_RS08960
   KEGG R05176

Genes: PHZ_RS02760, PHZ_RS08970, PHZ_RS18510, PHZ_RS09725, PHZ_RS09745, PHZ_RS12795, PHZ_RS01980, PHZ_RS16350, PHZ_RS02765, PHZ_RS09735, PHZ_RS08960

Subsystem: Lipopolysaccharide biosynthesis